SRR9220107.asm1 (Gibbons-Lab/2021_microbiome_course_data): Threonine and Lysine Metabolism
Organism: an organism or community that the file does not name
18 reactions and 31 genes.
The model file names no subsystems; reactions are grouped by the subsystem or pathway that their identifiers have in BiGG, VMH, KEGG or MetaCyc, so a group may be only a fragment of its pathway.

reaction | equation | compartment | EC | gene rule | PMID
APPLDHr: Aminopropanol dehydrogenase reversible | Aminoacetone + H+ + NADH <=> 1-Aminopropan-2-ol + NAD+ | cytosol | 1.1.1.75, 2.3.1.37 | k141_5_51 | -
ASPK: Aspartate kinase | L-Aspartate + ATP <=> 4-Phospho-L-aspartate + ADP | cytosol | 2.7.2.4 | k141_116_8 or k141_224_1 or k141_5_44 | -
ASAD: Aspartate-semialdehyde dehydrogenase | L-Aspartate 4-semialdehyde + NADP+ + Phosphate <=> 4-Phospho-L-aspartate + H+ + NADPH | cytosol | 1.2.1.11 | k141_152_92 or k141_99_134 | -
ATHRDHr: L-allo-threonine dehydrogenase | L-Allo-threonine + NADP+ <=> L-2-Amino-3-oxobutanoate + H+ + NADPH | cytosol | 1.1.1.381 | k141_104_36 | -
HSDy: Homoserine dehydrogenase (NADPH) | L-Homoserine + NADP+ <=> L-Aspartate 4-semialdehyde + H+ + NADPH | cytosol | 1.1.1.3 | k141_116_8 or k141_5_44 | -
DHDPS: Dihydrodipicolinate synthase | L-Aspartate 4-semialdehyde + Pyruvate => 2,3-Dihydrodipicolinate + 2 H2O + H+ | cytosol | - | k141_118_21 | -
DHDPRy: Dihydrodipicolinate reductase (NADPH) | 2,3-Dihydrodipicolinate + H+ + NADPH => NADP+ + 2,3,4,5-Tetrahydrodipicolinate | cytosol | 1.3.1.26 | k141_267_80 | -
THDPS: Tetrahydrodipicolinate succinylase | H2O + Succinyl-CoA + 2,3,4,5-Tetrahydrodipicolinate => CoA + N-Succinyl-2-L-amino-6-oxoheptanedioate | cytosol | 2.3.1.117 | k141_227_21 or k141_24_31 | -
SDPTA: Succinyldiaminopimelate transaminase | 2-Oxoglutarate + N-Succinyl-LL-2,6-diaminoheptanedioate <=> L-Glutamate + N-Succinyl-2-L-amino-6-oxoheptanedioate | cytosol | 2.6.1.17 | k141_117_4 or k141_152_22 or k141_165_27 or k141_169_28 or k141_249_53 or k141_40_2 or k141_48_56 or k141_54_5 | -
HSK: Homoserine kinase | ATP + L-Homoserine => ADP + H+ + O-Phospho-L-homoserine | cytosol | 2.7.1.39 | k141_116_7 | -
THRS: Threonine synthase | H2O + O-Phospho-L-homoserine => Phosphate + L-Threonine | cytosol | 4.2.3.1 | k141_116_6 | -
THRA: Threonine aldolase | L-Threonine => Acetaldehyde + Glycine | cytosol | 4.1.2.48, 4.1.2.5 | k141_119_127 or k141_260_32 | -
PTHRpp: Phospho-L-threonine phosphatase (periplasmic) | H2O + L-Threonine O-3-phosphate => Phosphate + L-Threonine | periplasm | 3.1.3 | k141_226_34 or k141_61_17 | -
SDPDS: Succinyl-diaminopimelate desuccinylase | H2O + N-Succinyl-LL-2,6-diaminoheptanedioate => LL-2,6-Diaminoheptanedioate + Succinate | cytosol | 3.5.1.18 | k141_118_13 | -
DAPE: Diaminopimelate epimerase | LL-2,6-Diaminoheptanedioate <=> Meso-2,6-Diaminoheptanedioate | cytosol | 5.1.1.7 | k141_60_43 | -
DAPDC: Diaminopimelate decarboxylase | Meso-2,6-Diaminoheptanedioate + H+ => CO2 + L-Lysine | cytosol | 4.1.1.20 | k141_256_35 | -
LYSDC: Lysine decarboxylase | H+ + L-Lysine => 1,5-Diaminopentane + CO2 | cytosol | 4.1.1.18 | k141_38_69 or k141_38_83 or k141_86_1 | -
THRA2: L-allo-Threonine Aldolase | L-Allo-threonine => Acetaldehyde + Glycine | cytosol | - | k141_119_127 or k141_260_32 | -

Genes: k141_5_51, k141_152_92, k141_99_134, k141_116_8, k141_224_1, k141_5_44, k141_104_36, k141_256_35, k141_60_43, k141_267_80, k141_118_21, k141_116_7, k141_38_69, k141_38_83, k141_86_1, k141_226_34, k141_61_17, k141_118_13, k141_117_4, k141_152_22, k141_165_27, k141_169_28, k141_249_53, k141_40_2, k141_48_56, k141_54_5, k141_227_21, k141_24_31, k141_119_127, k141_260_32, k141_116_6